Cardiolipin Biosynthesis CL(18:4(6Z,9Z,12Z,15Z)/20:5(5Z,8Z,11Z,14Z,17Z)/18:1(9Z)/18:4(6Z,9Z,12Z,15Z)) (SMP0220306)

Organism: Homo sapiens
Category: Metabolite Pathway / Metabolic

Summary
Cardiolipin (CL) is an important component of the inner mitochondrial membrane where it constitutes about 20% of the total lipid composition. It is essential for the optimal function of numerous enzymes that are involved in mitochondrial energy metabolism (Wikipedia). Cardiolipin biosynthesis occurs mainly in the mitochondria, but there also exists an alternative synthesis route for CDP-diacylglycerol that takes place in the endoplasmic reticulum. This second route may supplement this pathway. All membrane-localized enzymes are coloured dark green in the image. First, dihydroxyacetone phosphate (or glycerone phosphate) from glycolysis is used by the cytosolic enzyme glycerol-3-phosphate dehydrogenase [NAD(+)] to synthesize sn-glycerol 3-phosphate. Second, the mitochondrial outer membrane enzyme glycerol-3-phosphate acyltransferase esterifies an acyl-group to the sn-1 position of sn-glycerol 3-phosphate to form 1-acyl-sn-glycerol 3-phosphate (lysophosphatidic acid or LPA). Third, the enzyme 1-acyl-sn-glycerol-3-phosphate acyltransferase converts LPA into phosphatidic acid (PA or 1,2-diacyl-sn-glycerol 3-phosphate) by esterifying an acyl-group to the sn-2 position of the glycerol backbone. PA is then transferred to the inner mitochondrial membrane to continue cardiolipin synthesis. Fourth, magnesium-dependent phosphatidate cytidylyltransferase catalyzes the conversion of PA into CDP-diacylglycerol. Fifth, CDP-diacylglycerol--glycerol-3-phosphate 3-phosphatidyltransferase synthesizes phosphatidylglycerophosphate (PGP). Sixth, phosphatidylglycerophosphatase and protein-tyrosine phosphatase dephosphorylates PGP to form phosphatidylglycerol (PG). Last, cardiolipin synthase catalyzes the synthesis of cardiolipin by transferring a phosphatidyl group from a second CDP-diacylglycerol to PG. It requires a divalent metal cation cofactor.

Proteins
Glycerol-3-phosphate dehydrogenase [NAD(+)], cytoplasmic (GPD1, P21695); 1-Acyl-sn-glycerol-3-phosphate acyltransferase epsilon (AGPAT5, Q9NUQ2); Phosphatidate cytidylyltransferase 2 (CDS2, O95674); CDP-diacylglycerol--glycerol-3-phosphate 3-phosphatidyltransferase, mitochondrial (PGS1, Q32NB8); Phosphatidylglycerophosphatase and protein-tyrosine phosphatase 1 (PTPMT1, Q8WUK0); Cardiolipin synthase (CRLS1, Q9UJA2); Glycerol-3-phosphate acyltransferase

Genes in the diagram
GPAM

Metabolites
Coenzyme A; Cytidine monophosphate; Cytidine triphosphate; Dihydroxyacetone phosphate; Eicosapentaenoyl-CoA; Glycerol 3-phosphate; Hydrogen Ion; LysoPA(18:4(6Z,9Z,12Z,15Z)/0:0); NAD; NADH; PA(18:4(6Z,9Z,12Z,15Z)/20:5(5Z,8Z,11Z,14Z,17Z)); PG(16:0/16:0); Phosphate; Pyrophosphate; Stearidonoyl-CoA; Water

Reactions among these elements
1. Dihydroxyacetone phosphate + NADH => Glycerol 3-phosphate + NAD; catalyst: Glycerol-3-phosphate dehydrogenase [NAD(+)], cytoplasmic (GPD1)
2. Stearidonoyl-CoA + Glycerol 3-phosphate => Coenzyme A + LysoPA(18:4(6Z,9Z,12Z,15Z)/0:0); catalyst: Glycerol-3-phosphate acyltransferase (GPAM)
3. LysoPA(18:4(6Z,9Z,12Z,15Z)/0:0) + Eicosapentaenoyl-CoA => Coenzyme A + PA(18:4(6Z,9Z,12Z,15Z)/20:5(5Z,8Z,11Z,14Z,17Z)); catalyst: 1-Acyl-sn-glycerol-3-phosphate acyltransferase epsilon

References
PMID 16678169, PMID 21173190, PMID 22409430, PMID 16460752, PMID 24549054, PMID 7772607, PMID 14702039, PMID 17974005